One subsystem of Xylella fastidiosa 9a5c (ModelSEED/ProjectNotebooks), a genome-scale metabolic model of Xylella fastidiosa 9a5c: 47 reactions and 26 genes.
The model file names no subsystems; reactions are grouped by the subsystem or pathway that their identifiers have in BiGG, VMH, KEGG or MetaCyc, so a group may be only a fragment of its pathway.

1. GMP:pyrophosphate phosphoribosyltransferase, EC 2.4.2.22, 2.4.2.7, 2.4.2.8
   Guanine + PRPP => PPi + GMP  (cytosol)
   Genes: peg_2340

2. Guanosine 5'-monophosphate phosphohydrolase, EC 3.1.3.5
   H2O + GMP => Phosphate + H+ + Guanosine  (cytosol)
   Genes: peg_2075

3. ATP:(d)GMP phosphotransferase, EC 2.7.4.8
   ATP + GMP <=> GDP + ADP  (cytosol)
   Genes: peg_1499

4. 5-Phosphoribosylamine:pyrophosphate phosphoribosyltransferase, EC 2.4.2.14
   L-Glutamine + H2O + PRPP => PPi + 5-Phosphoribosylamine + L-Glutamate  (cytosol)
   Genes: peg_1938

5. 5-Phospho-D-ribosylamine:glycine ligase (ADP-forming), EC 6.3.4.13
   5-Phosphoribosylamine + ATP + Glycine => Phosphate + H+ + GAR + ADP  (cytosol)
   Genes: peg_1965

6. 10-Formyltetrahydrofolate:5'-phosphoribosylglycinamide, EC 2.1.2.2
   GAR + 10-Formyltetrahydrofolate <=> Tetrahydrofolate + H+ + N-Formyl-GAR  (cytosol)
   Genes: peg_582

7. 10-Formyltetrahydrofolate:5'-phosphoribosyl-5-amino-4-, EC 2.1.2.3
   AICAR + 10-Formyltetrahydrofolate <=> FAICAR + Tetrahydrofolate  (cytosol)
   Genes: peg_1964

8. IMP 1,2-hydrolase (decyclizing), EC 2.1.2.3, 3.5.4.10
   H2O + IMP <=> FAICAR  (cytosol)
   Genes: peg_1964

9. 5'-Phosphoribosylformylglycinamide:L-glutamine amido-ligase, EC 6.3.5.3
   L-Glutamine + H2O + ATP + N-Formyl-GAR => Phosphate + H+ + 5'-Phosphoribosylformylglycinamidine + L-Glutamate + ADP  (cytosol)
   Genes: peg_1419

10. 2-(Formamido)-N1-(5-phosphoribosyl)acetamidine cyclo-ligase, EC 6.3.3.1
   ATP + 5'-Phosphoribosylformylglycinamidine <=> AIR + Phosphate + H+ + ADP  (cytosol)
   Genes: peg_584

11. Guanosine 5'-triphosphate pyrophosphohydrolase, EC 3.6.1.19, 3.6.1.8
   GTP + H2O => PPi + GMP  (cytosol)
   Genes: peg_186

12. ATP:GTP 3'-pyrophosphotransferase, EC 2.7.6.5
   GTP + ATP <=> AMP + Guanosine 5'-triphosphate,3'-diphosphate  (cytosol)
   Genes: peg_349

13. 2'-Deoxyinosine-5'-triphosphate pyrophosphohydrolase, EC 3.6.1.-, 3.6.1.19
   dITP + H2O => PPi + dIMP  (cytosol)
   Genes: peg_186

14. ATP:nucleoside-diphosphate phosphatransferase, EC 2.7.4.6
   IDP + ATP <=> ADP + ITP  (cytosol)
   Genes: peg_455

15. Inosine 5'-triphosphate pyrophosphohydrolase, EC 3.6.1.-, 3.6.1.19, 3.6.1.8
   H2O + ITP => PPi + IMP  (cytosol)
   Genes: peg_186

16. Inosine 5'-monophosphate phosphohydrolase, EC 3.1.3.5, 3.1.3.99
   H2O + IMP => Phosphate + H+ + Inosine  (cytosol)
   Genes: peg_2075

17. IMP:NAD+ oxidoreductase, EC 1.1.1.205
   NAD + H2O + IMP <=> XMP + H+ + NADH  (cytosol)
   Genes: peg_2416

18. Xanthosine-5'-phosphate:L-glutamine amido-ligase (AMP-forming), EC 6.3.5.2
   L-Glutamine + H2O + XMP + ATP => PPi + AMP + H+ + L-Glutamate + GMP  (cytosol)
   Genes: peg_2415

19. Xanthosine 5'-phosphate phosphohydrolase, EC 3.1.3.5
   H2O + XMP => Xanthosine + Phosphate + H+  (cytosol)
   Genes: peg_2075

20. IMP:L-aspartate ligase (GDP-forming), EC 6.3.4.4
   GTP + IMP + L-Aspartate => GDP + Phosphate + 2 H+ + Adenylosuccinate  (cytosol)
   Genes: peg_452

21. N6-(1,2-Dicarboxyethyl)AMP AMP-lyase, EC 4.3.2.2
   Adenylosuccinate <=> Fumarate + AMP  (cytosol)
   Genes: peg_1549

22. 1-(5'-Phosphoribosyl)-5-amino-4-(N-succinocarboxamide)-imidazole, EC 4.3.2.2
   SAICAR <=> Fumarate + AICAR  (cytosol)
   Genes: peg_1549

23. 1-(5-Phospho-D-ribosyl)-5-amino-4-imidazolecarboxylate carboxy-lyase, EC 4.1.1.21
   H+ + 5'-Phosphoribosyl-4-carboxy-5-aminoimidazole => AIR + CO2  (cytosol)
   Genes: peg_2656 and peg_2655

24. ADPribose ribophosphohydrolase, EC 3.6.1.-, 3.6.1.13, 3.6.1.21
   H2O + ADPribose => AMP + ribose-5-phosphate  (cytosol)
   Genes: peg_1997

25. Adenosine 5'-monophosphate phosphohydrolase, EC 3.1.3.5
   AMP + H2O => Phosphate + Adenosine + H+  (cytosol)
   Genes: peg_2075

26. ATP:sulfate adenylyltransferase, EC 2.7.7.4
   ATP + H+ + Sulfate <=> PPi + APS  (cytosol)
   Genes: peg_1497 and peg_1496

27. ATP:adenylylsulfate 3'-phosphotransferase, EC 2.7.1.25
   APS + ATP <=> 3-phosphoadenylylsulfate + ADP  (cytosol)
   Genes: peg_1497

28. IMP:pyrophosphate phosphoribosyltransferase, EC 2.4.2.8
   PRPP + HYXN => PPi + IMP  (cytosol)
   Genes: peg_2340

29. Ribonucleotide reductase: GDP, EC 1.17.4.1
   GDP + trdrd => trdox + H2O + dGDP  (cytosol)
   Genes: peg_1194 and peg_1193

30. ATP:(d)GMP phosphotransferase, EC 2.7.4.12, 2.7.4.8
   dGMP + ATP <=> dGDP + ADP  (cytosol)
   Genes: peg_1499

31. ATP:nucleoside-diphosphate phosphatransferase, EC 2.7.4.6
   ATP + dGDP <=> ADP + dGTP  (cytosol)
   Genes: peg_455

32. 2'-Deoxyguanosine 5'-triphosphate pyrophosphohydrolase, EC 3.6.1.-, 3.6.1.19
   H2O + dGTP => PPi + dGMP  (cytosol)
   Genes: peg_186

33. 2'-Deoxyguanosine 5'-monophosphate phosphohydrolase, EC 3.1.3.5
   H2O + dGMP => Deoxyguanosine + Phosphate + H+  (cytosol)
   Genes: peg_2075

34. Ribonucleotide reductase: ADP, EC 1.17.4.1
   trdrd + ADP => trdox + H2O + dADP  (cytosol)
   Genes: peg_1194 and peg_1193

35. ATP:nucleoside-diphosphate phosphatransferase, EC 2.7.4.6
   ATP + dADP <=> dATP + ADP  (cytosol)
   Genes: peg_455

36. ATP:AMP phosphotransferase, EC 2.7.4.11, 2.7.4.3
   dAMP + ATP <=> ADP + dADP  (cytosol)
   Genes: peg_275

37. XMP:pyrophosphate phosphoribosyltransferase, EC 2.4.2.22, 2.4.2.8
   XAN + PRPP => PPi + XMP  (cytosol)
   Genes: peg_2340

38. XTP pyrophosphohydrolase, EC 3.6.1.-, 3.6.1.19, 3.6.1.66
   H2O + XTP => PPi + XMP  (cytosol)
   Genes: peg_186

39. 2'-Deoxyadenosine 5'-monophosphate phosphohydrolase, EC 3.1.3.5
   dAMP + H2O => Phosphate + H+ + Deoxyadenosine  (cytosol)
   Genes: peg_2075

40. ATP:nucleoside-diphosphate phosphatransferase, EC 2.7.4.6
   GDP + ATP <=> GTP + ADP  (cytosol)
   Genes: peg_455

41. Guanosine-3',5'-bis(diphosphate) 3'-pyrophosphohydrolase, EC 3.1.7.2
   Guanosine 3',5'-bis(diphosphate) + H2O => GDP + PPi  (cytosol)
   Genes: peg_349

42. 1-(5-Phosphoribosyl)-5-amino-4-carboxyimidazole:L-aspartate ligase, EC 6.3.2.6
   ATP + 5'-Phosphoribosyl-4-carboxy-5-aminoimidazole + L-Aspartate => SAICAR + Phosphate + 2 H+ + ADP  (cytosol)
   Genes: peg_205

43. ATP phosphohydrolase (protein-secreting), EC 3.6.1.15, 3.6.1.3, 3.6.1.5
   H2O + ATP => Phosphate + H+ + ADP  (cytosol)
   Genes: none (spontaneous)

44. P1,P4-Bis(5'-nucleosyl)-tetraphosphate nucleotidebisphosphohydrolase, EC 3.6.1.41
   H2O + AppppA => 2 ADP  (cytosol)
   Genes: peg_2136

45. ATP:AMP phosphotransferase, EC 2.7.4.3
   AMP + ATP <=> 2 ADP  (cytosol)
   Genes: peg_275

46. rxn04457
   H+ + 5-Hydroxy-2-oxo-4-ureido-2,5-dihydro-1H-imidazole-5-carboxylate => CO2 + (R)-Allantoin  (cytosol)
   Genes: none (spontaneous)

47. rxn04456, EC 4.1.1.-
   H+ + 5-Hydroxy-2-oxo-4-ureido-2,5-dihydro-1H-imidazole-5-carboxylate => CO2 + (S)(+)-Allantoin_C4H6N4O3  (cytosol)
   Genes: none (spontaneous)

Genes: peg_2075, peg_2340, peg_2415, peg_1938, peg_186, peg_349, peg_455, peg_584, peg_2656, peg_2655, peg_1997, peg_1497, peg_1496, peg_582, peg_1964, peg_2416, peg_452, peg_1194, peg_1193, peg_1419, peg_1549, peg_1499, peg_275, peg_1965, peg_205, peg_2136

Subsystem: Purine metabolism